One subsystem of Ligilactobacillus_salivarius_MAG_01_testmultiplegenomes (TheMEMOLab/SalmonMicrobialGenomeAtlas_SMGA), a genome-scale metabolic model of Ligilactobacillus salivarius: 103 reactions and 77 genes.
The model file names no subsystems; reactions are grouped by the subsystem or pathway that their identifiers have in BiGG, VMH, KEGG or MetaCyc, so a group may be only a fragment of its pathway.

- Trehalose [extracellular space] + Phosphoenolpyruvate [cytosol] <-> Pyruvate [cytosol] + Alpha,alpha'-Trehalose 6-phosphate [cytosol]. trehalose transport via PEP Pyr PTS, encoded by Ligilactobacillus_salivarius_MAG_01__testmultiplegenomes.RAST.CDS.358 or Ligilactobacillus_salivarius_MAG_01__testmultiplegenomes.RAST.CDS.358 or Ligilactobacillus_salivarius_MAG_01__testmultiplegenomes.RAST.CDS.358 or Ligilactobacillus_salivarius_MAG_01__testmultiplegenomes.RAST.CDS.1273.
- N-Acetyl-D-glucosamine [extracellular space] + Phosphoenolpyruvate [cytosol] <-> Pyruvate [cytosol] + N-Acetyl-D-glucosamine 6-phosphate [cytosol]. N Acetyl D glucosamine transport via PEP Pyr PTS, encoded by Ligilactobacillus_salivarius_MAG_01__testmultiplegenomes.RAST.CDS.1273.
- Arbutin [extracellular space] + Phosphoenolpyruvate [cytosol] <-> Pyruvate [cytosol] + Arbutin 6-phosphate [cytosol]. arbutin transport via PEP Pyr PTS, encoded by Ligilactobacillus_salivarius_MAG_01__testmultiplegenomes.RAST.CDS.1273.
- Cellobiose [extracellular space] + Phosphoenolpyruvate [cytosol] <-> Pyruvate [cytosol] + 6-Phospho-beta-D-glucosyl-(1,4)-D-glucose [cytosol]. cellobiose transport via PEP Pyr PTS, encoded by Ligilactobacillus_salivarius_MAG_01__testmultiplegenomes.RAST.CDS.956.
- D-Fructose [extracellular space] + Phosphoenolpyruvate [cytosol] <-> Pyruvate [cytosol] + D-Fructose 1-phosphate [cytosol]. D fructose transport via PEP Pyr PTS, encoded by Ligilactobacillus_salivarius_MAG_01__testmultiplegenomes.RAST.CDS.1583 or Ligilactobacillus_salivarius_MAG_01__testmultiplegenomes.RAST.CDS.1273 or Ligilactobacillus_salivarius_MAG_01__testmultiplegenomes.RAST.CDS.1583 or Ligilactobacillus_salivarius_MAG_01__testmultiplegenomes.RAST.CDS.1583.
- Galactitol [extracellular space] + Phosphoenolpyruvate [cytosol] <-> Pyruvate [cytosol] + Galactitol 1-phosphate [cytosol]. Galactitol transport via PEP Pyr PTS, encoded by Ligilactobacillus_salivarius_MAG_01__testmultiplegenomes.RAST.CDS.1273 or Ligilactobacillus_salivarius_MAG_01__testmultiplegenomes.RAST.CDS.479.
- D-Glucosamine [extracellular space] + Phosphoenolpyruvate [cytosol] <-> Pyruvate [cytosol] + D-Glucosamine 6-phosphate [cytosol]. D glucosamine transport via PEP Pyr PTS, encoded by Ligilactobacillus_salivarius_MAG_01__testmultiplegenomes.RAST.CDS.1273.
- Maltose [extracellular space] + Phosphoenolpyruvate [cytosol] <-> Pyruvate [cytosol] + Maltose 6'-phosphate [cytosol]. maltose transport via PEP Pyr PTS, encoded by Ligilactobacillus_salivarius_MAG_01__testmultiplegenomes.RAST.CDS.1273.
- D-Mannose [extracellular space] + Phosphoenolpyruvate [cytosol] <-> Pyruvate [cytosol] + D-Mannose 6-phosphate [cytosol]. D mannose transport via PEP Pyr PTS, encoded by (Ligilactobacillus_salivarius_MAG_01__testmultiplegenomes.RAST.CDS.693 or Ligilactobacillus_salivarius_MAG_01__testmultiplegenomes.RAST.CDS.281) or Ligilactobacillus_salivarius_MAG_01__testmultiplegenomes.RAST.CDS.1273 or (Ligilactobacillus_salivarius_MAG_01__testmultiplegenomes.RAST.CDS.1547 or Ligilactobacillus_salivarius_MAG_01__testmultiplegenomes.RAST.CDS.691 or Ligilactobacillus_salivarius_MAG_01__testmultiplegenomes.RAST.CDS.283) or (Ligilactobacillus_salivarius_MAG_01__testmultiplegenomes.RAST.CDS.691 or Ligilactobacillus_salivarius_MAG_01__testmultiplegenomes.RAST.CDS.283) or (Ligilactobacillus_salivarius_MAG_01__testmultiplegenomes.RAST.CDS.282 or Ligilactobacillus_salivarius_MAG_01__testmultiplegenomes.RAST.CDS.692).
- D-Mannitol [extracellular space] + Phosphoenolpyruvate [cytosol] <-> Pyruvate [cytosol] + D-Mannitol 1-phosphate [cytosol]. mannitol transport via PEP Pyr PTS, encoded by Ligilactobacillus_salivarius_MAG_01__testmultiplegenomes.RAST.CDS.1273 or Ligilactobacillus_salivarius_MAG_01__testmultiplegenomes.RAST.CDS.1633 or Ligilactobacillus_salivarius_MAG_01__testmultiplegenomes.RAST.CDS.1633 or Ligilactobacillus_salivarius_MAG_01__testmultiplegenomes.RAST.CDS.1634.
- Salicin [extracellular space] + Phosphoenolpyruvate [cytosol] <-> Pyruvate [cytosol] + salc6p [cytosol]. salicin transport via PEP Pyr PTS, encoded by Ligilactobacillus_salivarius_MAG_01__testmultiplegenomes.RAST.CDS.1273.
- Sucrose [extracellular space] + Phosphoenolpyruvate [cytosol] <-> Pyruvate [cytosol] + Sucrose 6-phosphate [cytosol]. sucrose transport via PEP Pyr PTS, encoded by Ligilactobacillus_salivarius_MAG_01__testmultiplegenomes.RAST.CDS.668 or Ligilactobacillus_salivarius_MAG_01__testmultiplegenomes.RAST.CDS.668 or Ligilactobacillus_salivarius_MAG_01__testmultiplegenomes.RAST.CDS.1273 or Ligilactobacillus_salivarius_MAG_01__testmultiplegenomes.RAST.CDS.668.
- D-Sorbitol [extracellular space] + Phosphoenolpyruvate [cytosol] <-> Pyruvate [cytosol] + D-Sorbitol 6-phosphate [cytosol]. D sorbitol transport via PEP Pyr PTS periplasm, encoded by Ligilactobacillus_salivarius_MAG_01__testmultiplegenomes.RAST.CDS.1078 or Ligilactobacillus_salivarius_MAG_01__testmultiplegenomes.RAST.CDS.1273 or Ligilactobacillus_salivarius_MAG_01__testmultiplegenomes.RAST.CDS.1077 or Ligilactobacillus_salivarius_MAG_01__testmultiplegenomes.RAST.CDS.1077 or (Ligilactobacillus_salivarius_MAG_01__testmultiplegenomes.RAST.CDS.1076 or Ligilactobacillus_salivarius_MAG_01__testmultiplegenomes.RAST.CDS.1304).
- ATP [cytosol] + H2O [cytosol] + Phosphate [extracellular space] -> H+ [cytosol] + ADP [cytosol] + 2 Phosphate [cytosol]. phosphate transporting ATPase (EC 3.6.3.27, 3.A.1.7.-, 7.3.2.1), encoded by Ligilactobacillus_salivarius_MAG_01__testmultiplegenomes.RAST.CDS.1197 or Ligilactobacillus_salivarius_MAG_01__testmultiplegenomes.RAST.CDS.1198 or (Ligilactobacillus_salivarius_MAG_01__testmultiplegenomes.RAST.CDS.1201 or Ligilactobacillus_salivarius_MAG_01__testmultiplegenomes.RAST.CDS.1200) or (Ligilactobacillus_salivarius_MAG_01__testmultiplegenomes.RAST.CDS.1771 or Ligilactobacillus_salivarius_MAG_01__testmultiplegenomes.RAST.CDS.1637 or Ligilactobacillus_salivarius_MAG_01__testmultiplegenomes.RAST.CDS.190 or Ligilactobacillus_salivarius_MAG_01__testmultiplegenomes.RAST.CDS.337) or Ligilactobacillus_salivarius_MAG_01__testmultiplegenomes.RAST.CDS.1199.
- ATP [cytosol] + H2O [cytosol] + Protoheme [extracellular space] <-> H+ [cytosol] + ADP [cytosol] + Phosphate [cytosol] + Protoheme [cytosol]. Heme transport via ABC system, encoded by unknown gene.
- ATP [cytosol] + H2O [cytosol] + Zinc [extracellular space] -> H+ [cytosol] + ADP [cytosol] + Phosphate [cytosol] + Zinc [cytosol]. zinc transport via ABC system (EC 3.A.1.15.-, 7.2.2.s), encoded by (Ligilactobacillus_salivarius_MAG_01__testmultiplegenomes.RAST.CDS.20 or Ligilactobacillus_salivarius_MAG_01__testmultiplegenomes.RAST.CDS.64) or (Ligilactobacillus_salivarius_MAG_01__testmultiplegenomes.RAST.CDS.37 or Ligilactobacillus_salivarius_MAG_01__testmultiplegenomes.RAST.CDS.66) or Ligilactobacillus_salivarius_MAG_01__testmultiplegenomes.RAST.CDS.65.
- ATP [cytosol] + H2O [cytosol] + L-Glutamine [extracellular space] -> H+ [cytosol] + ADP [cytosol] + Phosphate [cytosol] + L-Glutamine [cytosol]. ATP phosphohydrolase polar amino acid importing (EC 3.6.3.21, 7.4.2.1), encoded by (Ligilactobacillus_salivarius_MAG_01__testmultiplegenomes.RAST.CDS.1450 or Ligilactobacillus_salivarius_MAG_01__testmultiplegenomes.RAST.CDS.1819) or Ligilactobacillus_salivarius_MAG_01__testmultiplegenomes.RAST.CDS.1450.
- L-Glutamine [extracellular space] + H+ [extracellular space] <-> H+ [cytosol] + L-Glutamine [cytosol]. TRANS RXNBWI 115637cemaizeexpGLN, encoded by unknown gene.
- ATP [cytosol] + H2O [cytosol] + Putrescine [extracellular space] -> H+ [cytosol] + ADP [cytosol] + Phosphate [cytosol] + Putrescine [cytosol]. putrescine transport via ABC system (EC 3.6.3.31), encoded by Ligilactobacillus_salivarius_MAG_01__testmultiplegenomes.RAST.CDS.1013 or Ligilactobacillus_salivarius_MAG_01__testmultiplegenomes.RAST.CDS.1014 or Ligilactobacillus_salivarius_MAG_01__testmultiplegenomes.RAST.CDS.1011 or Ligilactobacillus_salivarius_MAG_01__testmultiplegenomes.RAST.CDS.1012.
- H+ [extracellular space] + Putrescine [extracellular space] <-> H+ [cytosol] + Putrescine [cytosol]. Transport of putrescine extracellular, encoded by unknown gene.
- ATP [cytosol] + H2O [cytosol] + D-Methionine [extracellular space] -> H+ [cytosol] + ADP [cytosol] + Phosphate [cytosol] + D-Methionine [cytosol]. D methionine transport via ABC system (EC 7.4.2.j), encoded by (Ligilactobacillus_salivarius_MAG_01__testmultiplegenomes.RAST.CDS.1742 or Ligilactobacillus_salivarius_MAG_01__testmultiplegenomes.RAST.CDS.1834) and (Ligilactobacillus_salivarius_MAG_01__testmultiplegenomes.RAST.CDS.1836 or Ligilactobacillus_salivarius_MAG_01__testmultiplegenomes.RAST.CDS.1743).
- ATP [cytosol] + H2O [cytosol] + Iron (Fe3+) [extracellular space] -> H+ [cytosol] + ADP [cytosol] + Phosphate [cytosol] + Iron (Fe3+) [cytosol]. ATP phosphohydrolase ferric ion transporting (EC 3.6.3.30, 7.2.2.e), encoded by unknown gene.
- H+ [extracellular space] + Uracil [extracellular space] <-> H+ [cytosol] + Uracil [cytosol]. Uracil permease (EC 2.A.40.-.-), encoded by Ligilactobacillus_salivarius_MAG_01__testmultiplegenomes.RAST.CDS.556 or Ligilactobacillus_salivarius_MAG_01__testmultiplegenomes.RAST.CDS.556.
- H+ [extracellular space] + Xanthine [extracellular space] <-> H+ [cytosol] + Xanthine [cytosol]. TRANS RXN 206ce (EC 2.A.40.-.-), encoded by Ligilactobacillus_salivarius_MAG_01__testmultiplegenomes.RAST.CDS.1689.
- 2 H+ [cytosol] + Sodium [extracellular space] <-> 2 H+ [extracellular space] + Sodium [cytosol]. TRANS RXNBWI 115525cemaizeexpNA plus, encoded by (Ligilactobacillus_salivarius_MAG_01__testmultiplegenomes.RAST.CDS.1622 and Ligilactobacillus_salivarius_MAG_01__testmultiplegenomes.RAST.CDS.237) or Ligilactobacillus_salivarius_MAG_01__testmultiplegenomes.RAST.CDS.1622 or Ligilactobacillus_salivarius_MAG_01__testmultiplegenomes.RAST.CDS.1624 or Ligilactobacillus_salivarius_MAG_01__testmultiplegenomes.RAST.CDS.109 or Ligilactobacillus_salivarius_MAG_01__testmultiplegenomes.RAST.CDS.444.
- L-Aspartate [extracellular space] + H+ [extracellular space] <-> H+ [cytosol] + L-Aspartate [cytosol]. TRANS RXNBWI 115637cemaizeexpL ASPARTATE, encoded by Ligilactobacillus_salivarius_MAG_01__testmultiplegenomes.RAST.CDS.942.
- ATP [cytosol] + H2O [cytosol] + L-Methionine [extracellular space] -> H+ [cytosol] + ADP [cytosol] + Phosphate [cytosol] + L-Methionine [cytosol]. nonpolar amino acid transporting ATPase (EC 3.6.3.22), encoded by ((Ligilactobacillus_salivarius_MAG_01__testmultiplegenomes.RAST.CDS.1742 or Ligilactobacillus_salivarius_MAG_01__testmultiplegenomes.RAST.CDS.1834) and (Ligilactobacillus_salivarius_MAG_01__testmultiplegenomes.RAST.CDS.1743 or Ligilactobacillus_salivarius_MAG_01__testmultiplegenomes.RAST.CDS.1836)) or (Ligilactobacillus_salivarius_MAG_01__testmultiplegenomes.RAST.CDS.1741 or Ligilactobacillus_salivarius_MAG_01__testmultiplegenomes.RAST.CDS.1835).
- H+ [extracellular space] + L-Methionine [extracellular space] <-> H+ [cytosol] + L-Methionine [cytosol]. TRANS RXNBWI 115637cemaizeexpMET, encoded by unknown gene.
- ATP [cytosol] + H2O [cytosol] + Biotin [extracellular space] -> H+ [cytosol] + ADP [cytosol] + Phosphate [cytosol] + Biotin [cytosol]. Biotin ABC transporter, encoded by Ligilactobacillus_salivarius_MAG_01__testmultiplegenomes.RAST.CDS.676.
- Biotin [extracellular space] + H+ [extracellular space] <-> H+ [cytosol] + Biotin [cytosol]. Biotin uptake, encoded by unknown gene.
- D-Glucose [extracellular space] + Phosphoenolpyruvate [cytosol] -> Pyruvate [cytosol] + D-Glucose 6-phosphate [cytosol]. D glucose transport via PEP Pyr PTS, encoded by Ligilactobacillus_salivarius_MAG_01__testmultiplegenomes.RAST.CDS.1273 or Ligilactobacillus_salivarius_MAG_01__testmultiplegenomes.RAST.CDS.1272.
- H+ [extracellular space] + L-Leucine [extracellular space] <-> H+ [cytosol] + L-Leucine [cytosol]. TRANS RXNBWI 115637cemaizeexpLEU, encoded by unknown gene.
- H+ [extracellular space] + L-Isoleucine [extracellular space] <-> H+ [cytosol] + L-Isoleucine [cytosol]. TRANS RXNBWI 115637cemaizeexpILE, encoded by unknown gene.
- Folate [extracellular space] + H+ [extracellular space] <-> H+ [cytosol] + Folate [cytosol]. folate transport via proton simport, encoded by unknown gene.
- H+ [extracellular space] + L-Histidine [extracellular space] <-> H+ [cytosol] + L-Histidine [cytosol]. TRANS RXNBWI 115637cemaizeexpHIS, encoded by unknown gene.
- H+ [extracellular space] + L-Threonine [extracellular space] <-> H+ [cytosol] + L-Threonine [cytosol]. TRANS RXNBWI 115637cemaizeexpTHR, encoded by unknown gene.
- H+ [extracellular space] + L-Tyrosine [extracellular space] <-> H+ [cytosol] + L-Tyrosine [cytosol]. TRANS RXNBWI 115637cemaizeexpTYR (EC 2.A.3.1.-), encoded by unknown gene.
- L-Arginine [extracellular space] + H+ [extracellular space] <-> H+ [cytosol] + L-Arginine [cytosol]. TRANS RXNBWI 115637cemaizeexpARG, encoded by unknown gene.
- H+ [extracellular space] + L-Phenylalanine [extracellular space] <-> H+ [cytosol] + L-Phenylalanine [cytosol]. TRANS RXNBWI 115637cemaizeexpPHE (EC 2.A.3.1.-), encoded by unknown gene.
- H+ [extracellular space] + L-Serine [extracellular space] <-> H+ [cytosol] + L-Serine [cytosol]. TRANS RXNBWI 115637cemaizeexpSER (EC 2.A.42.-.-), encoded by Ligilactobacillus_salivarius_MAG_01__testmultiplegenomes.RAST.CDS.216.
- H+ [extracellular space] + pnto_R [extracellular space] <-> H+ [cytosol] + pnto_R [cytosol]. Pantothenate reversible transport via proton symport, encoded by unknown gene.
- Nicotinate [extracellular space] <-> Nicotinate [cytosol]. Nicotinate transport Plasma membrane, encoded by unknown gene.
- H2O [extracellular space] <-> H2O [cytosol]. TRANS RXNBWI 115401cemaizeexpOH, encoded by unknown gene.
- Ammonium [extracellular space] <-> Ammonium [cytosol]. TRANS RXN 173ce, encoded by Ligilactobacillus_salivarius_MAG_01__testmultiplegenomes.RAST.CDS.455.
- CO2 [extracellular space] <-> CO2 [cytosol]. CO2 transporter via diffusion, encoded by unknown gene.
- O2 [extracellular space] -> O2 [cytosol]. TRANS RXNAVI 26568ce, encoded by unknown gene.
- 2-Oxoglutarate [extracellular space] + H+ [extracellular space] <-> H+ [cytosol] + 2-Oxoglutarate [cytosol]. Transport of a ketoglutarate extracellular (EC 2.A.1.6.-), encoded by Ligilactobacillus_salivarius_MAG_01__testmultiplegenomes.RAST.CDS.151.
- D-Alanine [extracellular space] + H+ [extracellular space] <-> H+ [cytosol] + D-Alanine [cytosol]. D alanine transport via proton symport (EC 2.A.3.1.-), encoded by Ligilactobacillus_salivarius_MAG_01__testmultiplegenomes.RAST.CDS.216 or Ligilactobacillus_salivarius_MAG_01__testmultiplegenomes.RAST.CDS.216.
- L-Alanine [extracellular space] + H+ [extracellular space] <-> H+ [cytosol] + L-Alanine [cytosol]. TRANS RXNBWI 115637cemaizeexpL ALPHA ALANINE, encoded by unknown gene.
- D Arabinose [extracellular space] -> D Arabinose [cytosol]. Transport of arabinose low affinity extracellular, encoded by unknown gene.
- L-Asparagine [extracellular space] + H+ [extracellular space] <-> H+ [cytosol] + L-Asparagine [cytosol]. TRANS RXNBWI 115637cemaizeexpASN, encoded by unknown gene.
- H+ [cytosol] + Calcium [extracellular space] -> H+ [extracellular space] + Calcium [cytosol]. calcium transport inout via proton antiporter (EC 2.A.19.-.-), encoded by unknown gene.
- ATP [cytosol] + H2O [cytosol] + Cadmium [cytosol] -> H+ [cytosol] + ADP [cytosol] + Phosphate [cytosol] + Cadmium [extracellular space]. Cadmium translocating P type ATPase (EC 3.6.3.3, 3.6.3.46, 3.A.3.-.-), encoded by Ligilactobacillus_salivarius_MAG_01__testmultiplegenomes.RAST.CDS.128 or Ligilactobacillus_salivarius_MAG_01__testmultiplegenomes.RAST.CDS.169 or Ligilactobacillus_salivarius_MAG_01__testmultiplegenomes.RAST.CDS.1576.
- Chorismate [extracellular space] + H+ [extracellular space] -> H+ [cytosol] + Chorismate [cytosol]. chorismate transport inout via proton symport, encoded by unknown gene.
- Glycerol 3-phosphate [extracellular space] + H+ [extracellular space] <-> H+ [cytosol] + Glycerol 3-phosphate [cytosol]. TRANS RXNBWI 115531ce, encoded by Ligilactobacillus_salivarius_MAG_01__testmultiplegenomes.RAST.CDS.974.
- Glycine [extracellular space] + H+ [extracellular space] <-> H+ [cytosol] + Glycine [cytosol]. TRANS RXNBWI 115637cemaizeexpGLY (EC 2.A.3.1.-), encoded by Ligilactobacillus_salivarius_MAG_01__testmultiplegenomes.RAST.CDS.216.
- ATP [cytosol] + H2O [cytosol] + L-Methionine Sulfoxide [extracellular space] -> H+ [cytosol] + ADP [cytosol] + Phosphate [cytosol] + L-Methionine Sulfoxide [cytosol]. L methionine S oxide transport via ABC system, encoded by (Ligilactobacillus_salivarius_MAG_01__testmultiplegenomes.RAST.CDS.1742 or Ligilactobacillus_salivarius_MAG_01__testmultiplegenomes.RAST.CDS.1834) and (Ligilactobacillus_salivarius_MAG_01__testmultiplegenomes.RAST.CDS.1743 or Ligilactobacillus_salivarius_MAG_01__testmultiplegenomes.RAST.CDS.1836).
- ATP [cytosol] + H2O [cytosol] + L-methionine-R-sulfoxide [extracellular space] -> H+ [cytosol] + ADP [cytosol] + Phosphate [cytosol] + L-methionine-R-sulfoxide [cytosol]. L methionine R oxide transport via ABC system, encoded by (Ligilactobacillus_salivarius_MAG_01__testmultiplegenomes.RAST.CDS.1836 or Ligilactobacillus_salivarius_MAG_01__testmultiplegenomes.RAST.CDS.1743) and (Ligilactobacillus_salivarius_MAG_01__testmultiplegenomes.RAST.CDS.1742 or Ligilactobacillus_salivarius_MAG_01__testmultiplegenomes.RAST.CDS.1834).
- H+ [extracellular space] + Manganese [extracellular space] -> H+ [cytosol] + Manganese [cytosol]. manganese transport in via proton symport (EC 2.A.55.-.-), encoded by Ligilactobacillus_salivarius_MAG_01__testmultiplegenomes.RAST.CDS.945.
- H+ [extracellular space] + L-Proline [extracellular space] <-> H+ [cytosol] + L-Proline [cytosol]. TRANS RXNBWI 115637cemaizeexpPRO, encoded by unknown gene.
- H+ [extracellular space] + Riboflavin [extracellular space] <-> H+ [cytosol] + Riboflavin [cytosol]. riboflavin transport in via proton symport, encoded by Ligilactobacillus_salivarius_MAG_01__testmultiplegenomes.RAST.CDS.231.
- H+ [extracellular space] + D-Serine [extracellular space] <-> H+ [cytosol] + D-Serine [cytosol]. D serine transport via proton symport (EC 2.A.3.1.-), encoded by Ligilactobacillus_salivarius_MAG_01__testmultiplegenomes.RAST.CDS.216.
- H+ [extracellular space] + Sulfate [extracellular space] -> H+ [cytosol] + Sulfate [cytosol]. sulfate transport in via proton symport (EC 2.A.53.-.-), encoded by unknown gene.
- H+ [extracellular space] + L-Tryptophan [extracellular space] <-> H+ [cytosol] + L-Tryptophan [cytosol]. TRANS RXNBWI 115637cemaizeexpTRP (EC 2.A.3.1.-), encoded by unknown gene.
- H+ [extracellular space] + L-Valine [extracellular space] <-> H+ [cytosol] + L-Valine [cytosol]. TRANS RXNBWI 115637cemaizeexpVAL, encoded by unknown gene.
- H+ [extracellular space] + Stachyose [extracellular space] -> H+ [cytosol] + Stachyose [cytosol]. TRANS RXNAVI 26524cebrachyexpCPD 170, encoded by unknown gene.
- 1,2-Diacyl-sn-glycerol (dioctadecanoyl, n-C18:0) [extracellular space] -> 1,2-Diacyl-sn-glycerol (dioctadecanoyl, n-C18:0) [cytosol]. 1 2 diacylglycerol transport via flipping periplasm to cytoplasm n C18 0, encoded by unknown gene.
- ATP [cytosol] + H2O [cytosol] + Cob(I)alamin [extracellular space] <-> H+ [cytosol] + ADP [cytosol] + Phosphate [cytosol] + Cob(I)alamin [cytosol]. ABC 5 RXNcp (EC 3.6.3.33), encoded by unknown gene.
- H+ [extracellular space] + 2 Chloride [cytosol] -> H+ [cytosol] + 2 Chloride [extracellular space]. Chlorideproton antiport, encoded by Ligilactobacillus_salivarius_MAG_01__testmultiplegenomes.RAST.CDS.1320 or Ligilactobacillus_salivarius_MAG_01__testmultiplegenomes.RAST.CDS.1319.
- Chloride [cytosol] <-> Chloride [extracellular space]. chloride Cl 1 transport via diffusion extracellular to periplasm, encoded by Ligilactobacillus_salivarius_MAG_01__testmultiplegenomes.RAST.CDS.504 or Ligilactobacillus_salivarius_MAG_01__testmultiplegenomes.RAST.CDS.504.
- Co2+ [cytosol] <-> Co2+ [extracellular space]. cobalt Co plus 2 transport via diffusion extracellular to periplasm, encoded by Ligilactobacillus_salivarius_MAG_01__testmultiplegenomes.RAST.CDS.632 or Ligilactobacillus_salivarius_MAG_01__testmultiplegenomes.RAST.CDS.633 or Ligilactobacillus_salivarius_MAG_01__testmultiplegenomes.RAST.CDS.524.
- Ethanol [cytosol] -> Ethanol [extracellular space]. ethanol transport via diffusion extracellular to periplasm, encoded by unknown gene.
- GTP [extracellular space] -> GTP [cytosol]. GTP transport via diffusion extracellular to periplasm, encoded by unknown gene.
- Hydrogen [cytosol] <-> Hydrogen [extracellular space]. hydrogen transport via diffusion extracellular to periplasm, encoded by unknown gene.
- ATP [cytosol] + H2O [cytosol] + Mercury charged 2 [cytosol] -> H+ [cytosol] + ADP [cytosol] + Phosphate [cytosol] + Mercury charged 2 [extracellular space]. Mercury Hg plus 2 ABC transporter periplasm, encoded by Ligilactobacillus_salivarius_MAG_01__testmultiplegenomes.RAST.CDS.1576 or Ligilactobacillus_salivarius_MAG_01__testmultiplegenomes.RAST.CDS.169 or Ligilactobacillus_salivarius_MAG_01__testmultiplegenomes.RAST.CDS.128.
- H+ [extracellular space] + Thiamin [extracellular space] <-> H+ [cytosol] + Thiamin [cytosol]. Thiamine transporter, encoded by unknown gene.
- L-Cysteine [extracellular space] + H+ [extracellular space] <-> H+ [cytosol] + L-Cysteine [cytosol]. TRANS RXNBWI 115637cemaizeexpCYS, encoded by unknown gene.
- S-Adenosyl-L-methionine [extracellular space] + H+ [extracellular space] <-> H+ [cytosol] + S-Adenosyl-L-methionine [cytosol]. S adenosylmethionine permease SAM3, encoded by unknown gene.
- 5-Amino-4-oxopentanoate [extracellular space] + H+ [extracellular space] -> H+ [cytosol] + 5-Amino-4-oxopentanoate [cytosol]. GABA specific permease, encoded by unknown gene.
- 2.8 H+ [extracellular space] + NAD+ [cytosol] + 2-Demethylmenaquinol 8 [cytosol] -> 3.8 H+ [cytosol] + NADH [cytosol] + 2-Demethylmenaquinone 8 [cytosol]. NADH dehydrogenase demethylmenaquinone 8 28 protons (EC 1.6.5.3), encoded by unknown gene.
- ATP [cytosol] + H2O [cytosol] + Pb [cytosol] -> H+ [cytosol] + ADP [cytosol] + Phosphate [cytosol] + Pb [extracellular space]. Lead Pb plus 2 ABC transporter, encoded by Ligilactobacillus_salivarius_MAG_01__testmultiplegenomes.RAST.CDS.128 or Ligilactobacillus_salivarius_MAG_01__testmultiplegenomes.RAST.CDS.169 or Ligilactobacillus_salivarius_MAG_01__testmultiplegenomes.RAST.CDS.1576.
- Methane [extracellular space] <-> Methane [cytosol]. Methane Transport, encoded by unknown gene.
- Methanol [extracellular space] <-> Methanol [cytosol]. Methanol diffusion, encoded by unknown gene.
- CoA [extracellular space] -> CoA [cytosol]. CoA transporter, encoded by unknown gene.
- 4-Hydroxybenzoate [extracellular space] + H+ [extracellular space] -> H+ [cytosol] + 4-Hydroxybenzoate [cytosol]. 4 Hydroxybenzoate transport via proton symport, encoded by unknown gene.
- Pyridoxal [extracellular space] <-> Pyridoxal [cytosol]. Pyridoxal transport, encoded by unknown gene.
- ATP [cytosol] + H2O [cytosol] + glycys [extracellular space] -> H+ [cytosol] + ADP [cytosol] + Phosphate [cytosol] + glycys [cytosol]. Gly Cys ABC transporters (EC 3.A.1.5.-), encoded by Ligilactobacillus_salivarius_MAG_01__testmultiplegenomes.RAST.CDS.1567 or Ligilactobacillus_salivarius_MAG_01__testmultiplegenomes.RAST.CDS.1568.
- S-Ribosyl-L-homocysteine [cytosol] -> S-Ribosyl-L-homocysteine [extracellular space]. S Adenosyl L homocysteine transporter, encoded by unknown gene.
- Oxalate [extracellular space] + Formate [cytosol] <-> Formate [extracellular space] + Oxalate [cytosol]. TRANS RXN 213ce, encoded by Ligilactobacillus_salivarius_MAG_01__testmultiplegenomes.RAST.CDS.193.
- ATP [cytosol] + H2O [cytosol] + Spermidine [extracellular space] -> H+ [cytosol] + ADP [cytosol] + Phosphate [cytosol] + Spermidine [cytosol]. spermidine transport via ABC system (EC 3.6.3.31), encoded by Ligilactobacillus_salivarius_MAG_01__testmultiplegenomes.RAST.CDS.1013 or Ligilactobacillus_salivarius_MAG_01__testmultiplegenomes.RAST.CDS.1014 or Ligilactobacillus_salivarius_MAG_01__testmultiplegenomes.RAST.CDS.1011 or Ligilactobacillus_salivarius_MAG_01__testmultiplegenomes.RAST.CDS.1012.
- H+ [extracellular space] + Spermidine [cytosol] <-> H+ [cytosol] + Spermidine [extracellular space]. spermidine transport in via proton antiport, encoded by unknown gene.
- Potassium [cytosol] -> Potassium [extracellular space]. TRANS RXN 187ce (EC 1.A.1.-.-), encoded by Ligilactobacillus_salivarius_MAG_01__testmultiplegenomes.RAST.CDS.751.
- H+ [extracellular space] + Potassium [extracellular space] <-> H+ [cytosol] + Potassium [cytosol]. TRANS RXN 3ce (EC 2.A.37.-.-), encoded by Ligilactobacillus_salivarius_MAG_01__testmultiplegenomes.RAST.CDS.384.
- L-Malate [extracellular space] + Sodium [extracellular space] <-> L-Malate [cytosol] + Sodium [cytosol]. Na plus malate symporter, encoded by Ligilactobacillus_salivarius_MAG_01__testmultiplegenomes.RAST.CDS.151.
- H+ [cytosol] + L-Malate [cytosol] -> H+ [extracellular space] + L-Malate [extracellular space]. Maltose permease MAL31 (EC 2.A.56.-.-), encoded by Ligilactobacillus_salivarius_MAG_01__testmultiplegenomes.RAST.CDS.151.
- H+ [cytosol] + L-Glutamate [cytosol] -> L-Glutamate [extracellular space] + H+ [extracellular space]. TRANS RXNBWI 115637cemaizeexpGLT, encoded by Ligilactobacillus_salivarius_MAG_01__testmultiplegenomes.RAST.CDS.942.
- L-Glutamate [extracellular space] + Sodium [extracellular space] <-> L-Glutamate [cytosol] + Sodium [cytosol]. Na plus glutamate symport, encoded by Ligilactobacillus_salivarius_MAG_01__testmultiplegenomes.RAST.CDS.942.
- H+ [extracellular space] + L-Lysine [cytosol] -> H+ [cytosol] + L-Lysine [extracellular space]. L lysine transport out via proton antiport reversible, encoded by unknown gene.
- H+ [extracellular space] + L-Lysine [extracellular space] <-> H+ [cytosol] + L-Lysine [cytosol]. TRANS RXN 58cp, encoded by Ligilactobacillus_salivarius_MAG_01__testmultiplegenomes.RAST.CDS.1587.
- ATP [cytosol] + H2O [cytosol] + Copper [cytosol] -> H+ [cytosol] + ADP [cytosol] + Phosphate [cytosol] + Copper [extracellular space]. Copper transporting ATPase (EC 3.6.3.-, 3.6.3.4, 3.A.3.-.-), encoded by Ligilactobacillus_salivarius_MAG_01__testmultiplegenomes.RAST.CDS.1558 or Ligilactobacillus_salivarius_MAG_01__testmultiplegenomes.RAST.CDS.128 or Ligilactobacillus_salivarius_MAG_01__testmultiplegenomes.RAST.CDS.1576 or Ligilactobacillus_salivarius_MAG_01__testmultiplegenomes.RAST.CDS.169.
- ATP [cytosol] + H2O [cytosol] + Copper [extracellular space] -> H+ [cytosol] + ADP [cytosol] + Phosphate [cytosol] + Copper [cytosol]. Copper transport via ABC system, encoded by Ligilactobacillus_salivarius_MAG_01__testmultiplegenomes.RAST.CDS.169 or Ligilactobacillus_salivarius_MAG_01__testmultiplegenomes.RAST.CDS.1576 or Ligilactobacillus_salivarius_MAG_01__testmultiplegenomes.RAST.CDS.1558 or Ligilactobacillus_salivarius_MAG_01__testmultiplegenomes.RAST.CDS.128.
- Magnesium [cytosol] <-> Magnesium [extracellular space]. TRANS RXN 141ce (EC 1.A.35.-.-), encoded by Ligilactobacillus_salivarius_MAG_01__testmultiplegenomes.RAST.CDS.632 or Ligilactobacillus_salivarius_MAG_01__testmultiplegenomes.RAST.CDS.633 or Ligilactobacillus_salivarius_MAG_01__testmultiplegenomes.RAST.CDS.524.
- ATP [cytosol] + H2O [cytosol] + Magnesium [extracellular space] -> H+ [cytosol] + ADP [cytosol] + Phosphate [cytosol] + Magnesium [cytosol]. Mg2 plus importing ATPase (EC 3.6.3.2, 7.2.2.m), encoded by unknown gene.

Subsystem: Transport